Cyanoamino acid metabolism in Pseudomonas aeruginosa DK2
Subsystem of Path2Models BMID000000142746, a genome-scale metabolic model of Pseudomonas aeruginosa DK2. It holds 11 reactions and 16 genes.
The model assigns no subsystems; reactions are grouped by the KEGG pathway of their KEGG reaction, so a group may be only a fragment of its pathway. Arrows are two-way because the pipeline did not curate directions.

- H2O + gamma-Glutamyl-beta-cyanoalanine <-> H(+) + 3-cyano-L-alaninate + L-glutamate in the intracellular. (5-Glutamyl)-peptide:amino-acid 5-glutamyltransferase (EC 2.3.2.2), encoded by PADK2_00825 or PADK2_01810 or PADK2_18950.
- H2O + gamma-glutamyl-beta-aminopropiononitrile <-> β-aminopropionitrile + L-glutamate in the intracellular. gamma-Glutamyl-beta-aminopropiononitrile amidohydrolase (EC 2.3.2.2), encoded by PADK2_00825 or PADK2_01810 or PADK2_18950.
- H2O + linamarin <-> beta-D-glucose + 2-hydroxy-2-methylpropanenitrile in the intracellular. RXN-5341.c (EC 3.2.1.21), encoded by PADK2_17065.
- beta-D-glucose + (2R)-2-hydroxy-2-methylbutanenitrile <-> lotaustralin + H2O in the intracellular. RXN-9674.c (EC 3.2.1.21), encoded by PADK2_17065.
- H2O + dhurrin <-> beta-D-glucose + (S)-4-hydroxymandelonitrile in the intracellular. RXN-9588.c (EC 3.2.1.-, 3.2.1.21), encoded by PADK2_17065.
- CO(2) + 2 AH2 + hydrogen cyanide <-> glycine + 2 an oxidized electron acceptor in the intracellular. glycine:acceptor oxidoreductase (cyanide-forming) (EC 1.4.99.5), encoded by PADK2_14680 or PADK2_14685 or PADK2_14690.
- (6R)-5,10-methylenetetrahydrofolate + H2O + glycine <-> L-serine + (6S)-5,6,7,8-tetrahydrofolate in the intracellular. 5,10-Methylenetetrahydrofolate:glycine hydroxymethyltransferase (EC 2.1.2.1), encoded by PADK2_12995 or PADK2_24445 or PADK2_13005 or PADK2_27595.
- H2O + (R)-amygdalin <-> (R)-prunasin + D-glucopyranose in the intracellular. amygdalin beta-glucosidase (EC 3.2.1.117, 3.2.1.21), encoded by PADK2_17065.
- H2O + (R)-prunasin <-> mandelonitrile + D-glucopyranose in the intracellular. (R)-Prunasin beta-D-glucohydrolase (EC 3.2.1.118, 3.2.1.21), encoded by PADK2_17065.
- NH4(+) + L-aspartate(1-) <-> L-asparagine zwitterion + H2O in the intracellular. L-Asparagine amidohydrolase (EC 3.5.1.1, 3.5.1.38, 3.5.5.4), encoded by PADK2_14010 or PADK2_18955 or PADK2_00280 or PADK2_06965 or PADK2_15230.
- H(+) + diphosphate(3-) + AMP + L-asparagine zwitterion <-> NH4(+) + ATP + L-aspartate(1-) in the intracellular. L-aspartate:ammonia ligase (AMP-forming) (EC 6.3.1.1, 6.3.5.4), encoded by PADK2_00280 or PADK2_06965 or PADK2_14010 or PADK2_15230 or PADK2_18955.

Genes: PADK2_14010, PADK2_18955, PADK2_00280, PADK2_06965, PADK2_15230, PADK2_12995, PADK2_24445, PADK2_13005, PADK2_27595, PADK2_00825, PADK2_01810, PADK2_18950, PADK2_17065, PADK2_14680, PADK2_14685, PADK2_14690